One subsystem of Pseudomonas_aeruginosa_F30658_SEED_model (liaochen1988/Source_code_for_Pseudomonas_Metabolomics_Paper), a genome-scale metabolic model of Pseudomonas aeruginosa: 3 reactions and 4 genes.
The model file names no subsystems; reactions are grouped by the subsystem or pathway that their identifiers have in BiGG, VMH, KEGG or MetaCyc, so a group may be only a fragment of its pathway.

1. CTP:ethanolamine-phosphate cytidylyltransferase, EC 2.7.7.14
   CTP + Ciliatine ⇌ PPi + H+ + CMPciliatine  (cytosol_0)
   Genes: fig|287.6614.peg.1059 or fig|287.6614.peg.6125

2. (2-Aminoethyl)phosphonate:pyruvate aminotransferase, EC 2.6.1.37
   Pyruvate + Ciliatine ⇌ L-Alanine + Phosphonoacetaldehyde  (cytosol_0)
   Genes: fig|287.6614.peg.4309

3. 2-Phosphonoacetaldehyde phosphonohydrolase, EC 3.11.1.1
   H2O + Phosphonoacetaldehyde → Phosphate + H+ + Acetaldehyde  (cytosol_0)
   Genes: fig|287.6614.peg.4308

Genes: fig|287.6614.peg.1059, fig|287.6614.peg.6125, fig|287.6614.peg.4308, fig|287.6614.peg.4309

Subsystem: Phosphonate and phosphinate metabolism